One subsystem of SRR9274985.asm1 (Gibbons-Lab/2021_microbiome_course_data), a genome-scale metabolic model of an organism or community that the file does not name: 103 reactions and 70 genes.
The model file names no subsystems; reactions are grouped by the subsystem or pathway that their identifiers have in BiGG, VMH, KEGG or MetaCyc, so a group may be only a fragment of its pathway.

reaction | equation | compartment | EC | gene rule | PMID
4-amino-4-deoxychorismate synthase | Chorismate + L-Glutamine => 4-amino-4-deoxychorismate + L-Glutamate | cytosol | 2.6.1.85 | k141_21_23 or k141_22_14 or (k141_21_23 and k141_22_14) | -
4-aminobenzoate synthase | 4-amino-4-deoxychorismate => 4-Aminobenzoate + H+ + Pyruvate | cytosol | 4.1.3.38 | k141_21_23 | -
Dihydropteroate synthase | 4-Aminobenzoate + 6-hydroxymethyl-dihydropterin pyrophosphate => Dihydropteroate + Diphosphate | cytosol | 2.5.1.15 | k141_90_37 | -
Dihydrofolate synthase | ATP + Dihydropteroate + L-Glutamate => ADP + 7,8-Dihydrofolate + H+ + Phosphate | cytosol | 6.3.2.12, 6.3.2.17 | k141_38_29 | -
Dihydrofolate reductase | 7,8-Dihydrofolate + H+ + NADPH <=> NADP+ + 5,6,7,8-Tetrahydrofolate | cytosol | 1.5.1.3 | k141_90_17 or k141_90_18 or k141_90_37 | -
1-deoxy-D-xylulose 5-phosphate synthase | Glyceraldehyde 3-phosphate + H+ + Pyruvate => CO2 + 1-deoxy-D-xylulose 5-phosphate | cytosol | 2.2.1.7 | k141_36_34 | -
1-deoxy-D-xylulose reductoisomerase | 1-deoxy-D-xylulose 5-phosphate + H+ + NADPH => 2-C-methyl-D-erythritol 4-phosphate + NADP+ | cytosol | 1.1.1.267 | k141_31_54 | -
2-C-methyl-D-erythritol 4-phosphate cytidylyltransferase | 2-C-methyl-D-erythritol 4-phosphate + CTP + H+ => 4-(cytidine 5'-diphospho)-2-C-methyl-D-erythritol + Diphosphate | cytosol | 2.7.7.60 | k141_68_44 | -
4-(cytidine 5'-diphospho)-2-C-methyl-D-erythritol kinase | 4-(cytidine 5'-diphospho)-2-C-methyl-D-erythritol + ATP => 2-phospho-4-(cytidine 5'-diphospho)-2-C-methyl-D-erythritol + ADP + H+ | cytosol | 2.7.1.148 | k141_50_43 | -
2-C-methyl-D-erythritol 2,4-cyclodiphosphate synthase | 2-phospho-4-(cytidine 5'-diphospho)-2-C-methyl-D-erythritol => 2-C-methyl-D-erythritol 2,4-cyclodiphosphate + CMP | cytosol | 4.6.1.12 | k141_77_42 | -
2C-methyl-D-erythritol 2,4 cyclodiphosphate dehydratase | 2-C-methyl-D-erythritol 2,4-cyclodiphosphate + NADH => 1-hydroxy-2-methyl-2-(E)-butenyl 4-diphosphate + H2O + NAD+ | cytosol | - | k141_31_55 | -
1-hydroxy-2-methyl-2-(E)-butenyl 4-diphosphate reductase (dmpp) | 1-hydroxy-2-methyl-2-(E)-butenyl 4-diphosphate + H+ + NADH => Dimethylallyl diphosphate + H2O + NAD+ | cytosol | 1.17.1.2 | k141_38_37 or k141_77_47 | -
Dimethylallyltranstransferase | Dimethylallyl diphosphate + Isopentenyl diphosphate => Geranyl diphosphate + Diphosphate | cytosol | 2.5.1.1 | k141_83_2 | -
Geranyltranstransferase | Geranyl diphosphate + Isopentenyl diphosphate => Farnesyl diphosphate + Diphosphate | cytosol | 2.5.1.10 | k141_31_58 or k141_83_2 | -
Octaprenyl pyrophosphate synthase | Farnesyl diphosphate + 5 Isopentenyl diphosphate => All-trans-Octaprenyl diphosphate + 5 Diphosphate | cytosol | 2.5.1.90 | k141_83_2 | -
1,4-dihydroxy-2-naphthoate octaprenyltransferase | 1,4-Dihydroxy-2-naphthoate + All-trans-Octaprenyl diphosphate => 2-Demethylmenaquinone 8 + CO2 + H+ + Diphosphate | cytosol | - | k141_90_6 | -
S-adenosylmethione:2-demethylmenaquinone methyltransferase | 2-Demethylmenaquinone 8 + S-Adenosyl-L-methionine => S-Adenosyl-L-homocysteine + H+ + Menaquinone 8 | cytosol | - | - | -
L-aspartate oxidase | L-Aspartate + Menaquinone 8 => H+ + Iminoaspartate + Menaquinol 8 | cytosol | - | k141_38_52 | -
Quinolinate synthase | Dihydroxyacetone phosphate + Iminoaspartate => 2 H2O + Phosphate + Quinolinate | cytosol | 2.5.1.72 | k141_38_51 | -
Nicotinate-nucleotide diphosphorylase (carboxylating) | 2 H+ + 5-Phospho-alpha-D-ribose 1-diphosphate + Quinolinate => CO2 + Nicotinate D-ribonucleotide + Diphosphate | cytosol | 2.4.2.19 | k141_38_53 | -
1,4-dihydroxy-2-naphthoate octaprenyltransferase | 1,4-Dihydroxy-2-naphthoate + H+ + All-trans-Octaprenyl diphosphate => 2-Demethylmenaquinol 8 + CO2 + Diphosphate | cytosol | 2.5.1.74 | k141_90_6 | -
Hydroxybenzoate octaprenyltransferase | 4-Hydroxybenzoate + All-trans-Octaprenyl diphosphate => 3-Octaprenyl-4-hydroxybenzoate + Diphosphate | cytosol | 2.5.1.39 | - | -
Octaprenyl-hydroxybenzoate decarboxylase | 3-Octaprenyl-4-hydroxybenzoate + H+ => 2-Octaprenylphenol + CO2 | cytosol | 4.1.1.98 | - | -
2-Octaprenylphenol hydroxylase | 2-Octaprenylphenol + 0.5 O2 => 2-Octaprenyl-6-hydroxyphenol | cytosol | - | k141_86_17 | -
Undecaprenyl diphosphate synthase | Farnesyl diphosphate + 8 Isopentenyl diphosphate + H+ => 8 Diphosphate + Undecaprenyl diphosphate | cytosol | 2.5.1.31 | k141_31_58 | -
1-hydroxy-2-methyl-2-(E)-butenyl 4-diphosphate reductase (ipdp) | 1-hydroxy-2-methyl-2-(E)-butenyl 4-diphosphate + H+ + NADH => H2O + Isopentenyl diphosphate + NAD+ | cytosol | 1.17.1.2 | k141_38_37 or k141_77_47 | -
Thiazole phosphate synthesis | ATP + L-Cysteine + 1-deoxy-D-xylulose 5-phosphate + L-Tyrosine => 4-Hydroxy-benzyl alcohol + 4-Methyl-5-(2-phosphoethyl)-thiazole + L-Alanine + AMP + CO2 + H2O + H+ + Diphosphate | cytosol | - | k141_23_32 or k141_23_33 or k141_38_54 or (k141_23_32 and k141_23_33) or (k141_23_32 and k141_38_54) or (k141_23_33 and k141_38_54) or (k141_23_32 and k141_23_33 and k141_38_54) | -
Thiamine-phosphate diphosphorylase | 2-Methyl-4-amino-5-hydroxymethylpyrimidine diphosphate + 4-Methyl-5-(2-phosphoethyl)-thiazole + H+ => Diphosphate + Thiamin monophosphate | cytosol | 2.5.1.3 | k141_31_70 or k141_31_72 | -
Thiamine-phosphate kinase | ATP + Thiamin monophosphate => ADP + Thiamine diphosphate | cytosol | 2.7.4.16 | - | -
Thiamin pyrophosphatase | H2O + Thiamine diphosphate => H+ + Phosphate + Thiamin monophosphate | cytosol | 3.6.1.-, 3.6.1.15 | k141_80_7 | -
Alanine transaminase | L-Alanine + Pyridoxal 5'-phosphate => Pyridoxamine 5'-phosphate + Pyruvate | cytosol | - | k141_77_8 | -
Hypothetical enyme | H2O + Pyridoxamine 5'-phosphate => Phosphate + Pyridoxamine | cytosol | 3.1.3.74 | - | -
Pyridoxamine kinase | ATP + Pyridoxamine => ADP + H+ + Pyridoxamine 5'-phosphate | cytosol | 2.7.1.35 | k141_77_123 | -
Glutamyl-tRNA synthetase | ATP + L-Glutamate + TRNA (Glu) => AMP + L-Glutamyl-tRNA(Glu) + Diphosphate | cytosol | 6.1.1.17, 6.1.1.24 | k141_26_2 | -
Glutamyl-tRNA reductase | L-Glutamyl-tRNA(Glu) + H+ + NADPH => L-Glutamate 1-semialdehyde + NADP+ + TRNA (Glu) | cytosol | 1.2.1.70 | - | -
Glutamate-1-semialdehyde aminotransferase | L-Glutamate 1-semialdehyde <=> 5-Amino-4-oxopentanoate | cytosol | 5.4.3.8 | k141_32_4 | -
Porphobilinogen synthase | 2 5-Amino-4-oxopentanoate => 2 H2O + H+ + Porphobilinogen | cytosol | 4.2.1.24 | - | -
Pyridoxal 5-phosphate synthase | Glyceraldehyde 3-phosphate + L-Glutamine + D-Ribulose 5-phosphate <=> L-Glutamate + 3 H2O + H+ + Phosphate + Pyridoxal 5'-phosphate | cytosol | 4.3.3.6 | k141_16_14 or (k141_16_14 and k141_16_15) | -
D-alanine transaminase | D-Alanine + Pyridoxal 5'-phosphate => Pyridoxamine 5'-phosphate + Pyruvate | cytosol | - | k141_77_8 | -
4-amino-2-methyl-5-phosphomethylpyrimidine synthetase | 5-amino-1-(5-phospho-D-ribosyl)imidazole + H2O + NAD+ => 4-Amino-2-methyl-5-phosphomethylpyrimidine + 2 Formate + 3 H+ + NADH | cytosol | - | k141_31_72 | -
Phosphomethylpyrimidine kinase | 4-Amino-2-methyl-5-phosphomethylpyrimidine + ATP => 2-Methyl-4-amino-5-hydroxymethylpyrimidine diphosphate + ADP | cytosol | 2.7.4.7 | k141_31_70 or k141_77_123 | -
5-amino-6-(5-phosphoribosylamino)uracil reductase | 5-Amino-6-(5'-phosphoribosylamino)uracil + H+ + NADPH => 5-Amino-6-(5'-phosphoribitylamino)uracil + NADP+ | cytosol | 1.1.1.193 | k141_50_14 | -
Pyrimidine phosphatase | 5-Amino-6-(5'-phosphoribitylamino)uracil + H2O => 4-(1-D-Ribitylamino)-5-aminouracil + Phosphate | cytosol | 3.1.3.-, 3.1.3.104 | - | -
Riboflavin synthase | 4-(1-D-Ribitylamino)-5-aminouracil + 3,4-dihydroxy-2-butanone 4-phosphate => 6,7-Dimethyl-8-(1-D-ribityl)lumazine + 2 H2O + Phosphate | cytosol | 2.5.1.78, 2.5.1.9 | - | -
Riboflavin synthase | 2 6,7-Dimethyl-8-(1-D-ribityl)lumazine => 4-(1-D-Ribitylamino)-5-aminouracil + Riboflavin C17H20N4O6 | cytosol | 2.5.1.9 | - | -
Riboflavin kinase | ATP + Riboflavin C17H20N4O6 => ADP + FMN C17H19N4O9P + H+ | cytosol | 2.7.1.26 | k141_24_16 | -
FMN adenylyltransferase | ATP + FMN C17H19N4O9P + H+ => FAD + Diphosphate | cytosol | 2.7.7.2 | k141_24_16 | -
FMN reductase | FMN C17H19N4O9P + H+ + NADPH => Reduced FMN + NADP+ | cytosol | 1.5.1.-, 1.5.1.38, 1.5.1.39 | - | -
L-aspartate oxidase | L-Aspartate + Ubiquinone-8 => H+ + Iminoaspartate + Ubiquinol-8 | cytosol | - | k141_38_52 | -
L-aspartate oxidase | L-Aspartate + Fumarate => H+ + Iminoaspartate + Succinate | cytosol | 1.5.99 | k141_38_52 | -
L-aspartate oxidase | L-Aspartate + O2 => Hydrogen peroxide + H+ + Iminoaspartate | cytosol | 1.4.3.16 | k141_38_52 | -
3,4-Dihydroxy-2-butanone-4-phosphate synthase | D-Ribulose 5-phosphate => 3,4-dihydroxy-2-butanone 4-phosphate + Formate | cytosol | 4.1.99.12 | - | -
1-Deoxy-D-xylulose kinase | ATP + 1-deoxy-D-xylulose => ADP + 1-deoxy-D-xylulose 5-phosphate + H+ | cytosol | 2.7.1 | k141_34_28 | -
Erythrose 4-phosphate dehydrogenase | D-Erythrose 4-phosphate + H2O + NAD+ <=> 4-Phospho-D-erythronate + 2 H+ + NADH | cytosol | 1.2.1.72 | k141_38_39 | -
Erythronate 4-phosphate (4per) dehydrogenase | 4-Phospho-D-erythronate + NAD+ <=> H+ + NADH + 2-Oxo-3-hydroxy-4-phosphobutanoate | cytosol | 1.1.1.290 | k141_2_19 | -
R01195 | Reduced ferredoxin + H+ + NADP+ => Oxidized ferredoxin + NADPH | cytosol | - | k141_21_54 | -
GDP diphosphokinase | ATP + GDP => AMP + H+ + Guanosine 3',5'-bis(diphosphate) | cytosol | 2.7.6.5 | k141_38_84 or k141_83_15 | -
Guanosine-3',5'-bis(diphosphate) 3'-diphosphatase | H2O + Guanosine 3',5'-bis(diphosphate) => GDP + Diphosphate | cytosol | 3.1.7.2 | k141_38_84 or k141_83_15 | -
Glutathione oxidoreductase | Oxidized glutathione + H+ + NADPH <=> 2 Reduced glutathione + NADP+ | cytosol | 1.8.1.7 | k141_24_9 | -
Glutathione hydralase (periplasmic) | Reduced glutathione + H2O => Cys Gly + L-Glutamate | periplasm | 3.4.19.13 | - | -
GTP cyclohydrolase I | GTP + H2O => 2-Amino-4-hydroxy-6-(erythro-1,2,3-trihydroxypropyl)dihydropteridine triphosphate + Formate + H+ | cytosol | 3.5.4.16 | k141_90_36 | -
Dihydroneopterin triphosphate pyrophosphatase | 2-Amino-4-hydroxy-6-(erythro-1,2,3-trihydroxypropyl)dihydropteridine triphosphate + H2O => Dihydroneopterin monophosphate + H+ + Diphosphate | cytosol | 3.6.1.67 | k141_16_5 or k141_21_46 or k141_50_20 or k141_79_4 | -
Dihydroneopterin monophosphate dephosphorylase | Dihydroneopterin monophosphate + H2O => Dihydroneopterin + Phosphate | cytosol | 3.6.1.- | k141_16_5 or k141_50_20 or k141_79_4 | -
Dihydroneopterin aldolase reversible | Dihydroneopterin <=> 6-hydroxymethyl dihydropterin + Glycolaldehyde | cytosol | 4.1.2.25 | k141_90_38 | -
6-hydroxymethyl-dihydropterin pyrophosphokinase | 6-hydroxymethyl dihydropterin + ATP => 6-hydroxymethyl-dihydropterin pyrophosphate + AMP + H+ | cytosol | 2.7.6.3 | k141_90_38 | -
GTP diphosphokinase | ATP + GTP => AMP + Guanosine 3'-diphosphate 5'-triphosphate + H+ | cytosol | 2.7.6.5 | k141_38_84 or k141_83_15 | -
Guanosine 3'-diphosphate 5'-triphosphate 3'-diphosphatase | Guanosine 3'-diphosphate 5'-triphosphate + H2O => GTP + Diphosphate | cytosol | 3.1.7.2 | k141_83_15 | -
Guanosine-5'-triphosphate,3'-diphosphate diphosphatase | Guanosine 3'-diphosphate 5'-triphosphate + H2O => H+ + Phosphate + Guanosine 3',5'-bis(diphosphate) | cytosol | 3.6.1.11, 3.6.1.40 | k141_55_12 or k141_77_21 | -
Hydroxyethylthiazole kinase | 4-Methyl-5-(2-hydroxyethyl)-thiazole + ATP => 4-Methyl-5-(2-phosphoethyl)-thiazole + ADP + H+ | cytosol | 2.7.1.50 | k141_31_73 | -
Hydroxymethylpyrimidine kinase (ATP) | 4-Amino-5-hydroxymethyl-2-methylpyrimidine + ATP => 4-Amino-2-methyl-5-phosphomethylpyrimidine + ADP + H+ | cytosol | 2.7.1.49 | k141_31_70 | -
Isochorismate synthase | Chorismate <=> Isochorismate | cytosol | 5.4.4.2 | - | -
Lipoyl-adenylate protein ligase | Lipoyl-AMP => AMP + Lipoate (protein bound) | cytosol | - | k141_80_69 | -
L threonine kinase | ATP + L-Threonine => ADP + H+ + L-Threonine O-3-phosphate | cytosol | 2.7.1.177 | k141_21_24 or k141_40_41 | -
3-methyl-2-oxobutanoate hydroxymethyltransferase | 3-Methyl-2-oxobutanoate + H2O + 5,10-Methylenetetrahydrofolate => 2-Dehydropantoate + 5,6,7,8-Tetrahydrofolate | cytosol | 2.1.2.11 | - | -
2-dehydropantoate 2-reductase | 2-Dehydropantoate + H+ + NADPH => NADP+ + (R)-Pantoate | cytosol | 1.1.1.169 | k141_88_21 or k141_88_22 | -
Pantothenate synthase | Beta-Alanine + ATP + (R)-Pantoate => AMP + H+ + (R)-Pantothenate + Diphosphate | cytosol | 6.3.2.1 | k141_45_66 | -
Pantothenate kinase | ATP + (R)-Pantothenate => D-4'-Phosphopantothenate + ADP + H+ | cytosol | 2.7.1.33 | k141_80_125 | -
NAD diphosphatase | H2O + NAD+ => AMP + 2 H+ + NMN | cytosol | 3.6.1.22, 3.6.1.9 | k141_31_8 or k141_80_64 | -
Nicotinamide-nucleotide adenylyltransferase | ATP + H+ + NMN => NAD+ + Diphosphate | cytosol | 2.7.7.1, 2.7.7.18 | k141_77_11 | -
NAD kinase | ATP + NAD+ => ADP + H+ + NADP+ | cytosol | 2.7.1.23 | k141_23_45 | -
NAD nucleosidase | H2O + NAD+ => ADPribose + H+ + Nicotinamide | cytosol | 3.2.2.5, 3.2.2.6, 3.5.1.- | - | -
NAD synthase (nh3) | ATP + Deamino-NAD+ + Ammonium => AMP + H+ + NAD+ + Diphosphate | cytosol | 6.3.1.5, 6.3.5.1 | k141_77_103 | -
Nicotinic acid mononucleotide pyrophosphorylase | ATP + H2O + Nicotinate + 5-Phospho-alpha-D-ribose 1-diphosphate => ADP + Nicotinate D-ribonucleotide + Phosphate + Diphosphate | cytosol | 6.3.4.21 | k141_80_4 | -
PDBL_3 | Dihydroxyacetone phosphate + L-Glutamine + D-Ribulose 5-phosphate => L-Glutamate + 3 H2O + H+ + Phosphate + Pyridoxal 5'-phosphate | cytosol | - | k141_16_14 and k141_16_15 | -
PDBL_4 | Dihydroxyacetone phosphate + L-Glutamine + Alpha-D-Ribose 5-phosphate => L-Glutamate + 3 H2O + H+ + Phosphate + Pyridoxal 5'-phosphate | cytosol | - | k141_16_14 and k141_16_15 | -
Phosphopantothenoylcysteine decarboxylase | N-((R)-4-Phosphopantothenoyl)-L-cysteine + H+ => CO2 + Pantetheine 4'-phosphate | cytosol | 4.1.1.36 | - | -
Pantetheine-phosphate adenylyltransferase | ATP + H+ + Pantetheine 4'-phosphate => Dephospho-CoA + Diphosphate | cytosol | 2.7.7.3 | k141_68_9 or k141_77_48 | -
Dephospho-CoA kinase | ATP + Dephospho-CoA => ADP + CoA + H+ | cytosol | 2.7.1.24 | k141_77_48 | -
Pyridoxine kinase | ATP + Pyridoxine => ADP + H+ + Pyridoxine 5'-phosphate | cytosol | 2.7.1.35 | k141_77_123 | -
Pyridoxine 5'-phosphate oxidase | O2 + Pyridoxine 5'-phosphate => Hydrogen peroxide + Pyridoxal 5'-phosphate | cytosol | 1.4.3.5 | - | -
O-succinylbenzoate-CoA synthase | 2-Succinyl-6-hydroxy-2,4-cyclohexadiene-1-carboxylate => H2O + O-Succinylbenzoate | cytosol | 4.2.1.113 | - | -
O-succinylbenzoate-CoA ligase | ATP + CoA + O-Succinylbenzoate => AMP + Diphosphate + O-Succinylbenzoyl-CoA | cytosol | 6.2.1.26 | k141_59_61 | -
Naphthoate synthase | O-Succinylbenzoyl-CoA => CoA + 1,4-Dihydroxy-2-naphthoate | cytosol | 4.1.3.36 | - | -
Tyrosine lyase | S-Adenosyl-L-methionine + NADPH + L-Tyrosine => P-Cresol + 5'-Deoxyadenosine + Dehydroglycine + H+ + L-Methionine + NADP+ | cytosol | 4.1.99.19 | k141_23_32 | -
5'-deoxyadenosine nuclosidase | 5'-Deoxyadenosine + H2O => 5'-deoxyribose + Adenine | cytosol | - | k141_68_38 | -
Uroporphyrinogen-III synthase | Hydroxymethylbilane => H2O + Uroporphyrinogen III | cytosol | 4.2.1.75 | - | -
Uroporphyrinogen decarboxylase (uroporphyrinogen III) | 4 H+ + Uroporphyrinogen III => 4 CO2 + Coproporphyrinogen III | cytosol | 4.1.1.37 | - | -
Coproporphyrinogen oxidase (O2 required) | Coproporphyrinogen III + 2 H+ + O2 => 2 CO2 + 2 H2O + Protoporphyrinogen IX | cytosol | 1.3.3.3 | k141_33_20 | -
Protoporphyrinogen oxidase (aerobic) | 1.5 O2 + Protoporphyrinogen IX => 3 H2O + Protoporphyrin | cytosol | 1.3.3.4 | - | -
Ferrochelatase | Fe2+ + Protoporphyrin => 2 H+ + Protoheme | cytosol | 4.99.1.1 | - | -
Oxygen Independent coproporphyrinogen-III oxidase | 2 S-Adenosyl-L-methionine + Coproporphyrinogen III => 2 CO2 + 2 5'-Deoxyadenosine + 2 L-Methionine + Protoporphyrinogen IX | cytosol | 1.3.98.3, 1.3.99.22 | k141_33_20 | -
4-Hydroxy-L-threonine kinase | 4-Hydroxy-L-threonine + ATP => ADP + H+ + O-Phospho-4-hydroxy-L-threonine | cytosol | 2.7.1 | - | -
4-Hydroxy-L-threonine synthase | H2O + O-Phospho-4-hydroxy-L-threonine => 4-Hydroxy-L-threonine + Phosphate | cytosol | 4.2.3.1 | k141_77_7 | -

Subsystem: Cofactor and Prosthetic Group Biosynthesis